Pathway: Glycerolipid metabolism - Roseovarius sp. THAF27
KEGG pathway roh00561
Organism: Roseovarius sp. THAF27 (Prokaryotes > Bacteria > Alphaproteobacteria > Roseovarius)
The steps and any description are KEGG's general ones. This genome's genes are matched to them by orthology.
Class: Metabolism > Lipid metabolism

Reactions:
  sn-Glycerol 3-phosphate => 1-Acyl-sn-glycerol 3-phosphate. sn-Glycerol 3-phosphate + Acyl-CoA <=> 1-Acyl-sn-glycerol 3-phosphate + CoA (R00851, EC 2.3.1.15). Catalysed by glycerol-3-phosphate O-acyltransferase: plsB (FIU89_18785).
  Glycerol => sn-Glycerol 3-phosphate. ATP + Glycerol <=> ADP + sn-Glycerol 3-phosphate (R00847, EC 2.7.1.30). Catalysed by glycerol kinase: glpK (FIU89_14435).
  Acyl phosphate + sn-Glycerol 3-phosphate => 1-Acyl-sn-glycerol 3-phosphate. Acyl phosphate + sn-Glycerol 3-phosphate <=> 1-Acyl-sn-glycerol 3-phosphate + Orthophosphate (R12241, EC 2.3.1.275). Catalysed by acyl phosphate:glycerol-3-phosphate acyltransferase: plsY (FIU89_02540).
  D-Glyceraldehyde <=> D-Glycerate. D-Glyceraldehyde + NAD+ + H2O <=> D-Glycerate + NADH + H+ (R01752, EC 1.2.1.3). Catalysed by aldehyde dehydrogenase (NAD+): aldA1 (FIU89_04740), aldA2 (FIU89_05365), aldA3 (FIU89_14510), gbsA (FIU89_17545), ald1 (FIU89_18355).
  D-Glycerate => 2-Phospho-D-glycerate. D-Glycerate + ATP <=> 2-Phospho-D-glycerate + ADP (R08572, EC 2.7.1.165). Catalysed by glycerate 2-kinase: ttuD (FIU89_19400).
  Acyl-[acyl-carrier protein] => Acyl phosphate. Acyl-[acyl-carrier protein] + Orthophosphate <=> Acyl phosphate + Acyl-carrier protein (R12240, EC 2.3.1.274). Catalysed by phosphate acyltransferase: plsX (FIU89_10550).
